Cardiolipin Biosynthesis CL(10:0/16:0/i-17:0/i-17:0) (SMP0178317)

Organism: Homo sapiens
Category: Metabolite Pathway / Metabolic

Summary
Cardiolipin (CL) is an important component of the inner mitochondrial membrane where it constitutes about 20% of the total lipid composition. It is essential for the optimal function of numerous enzymes that are involved in mitochondrial energy metabolism (Wikipedia). Cardiolipin biosynthesis occurs mainly in the mitochondria, but there also exists an alternative synthesis route for CDP-diacylglycerol that takes place in the endoplasmic reticulum. This second route may supplement this pathway. All membrane-localized enzymes are coloured dark green in the image. First, dihydroxyacetone phosphate (or glycerone phosphate) from glycolysis is used by the cytosolic enzyme glycerol-3-phosphate dehydrogenase [NAD(+)] to synthesize sn-glycerol 3-phosphate. Second, the mitochondrial outer membrane enzyme glycerol-3-phosphate acyltransferase esterifies an acyl-group to the sn-1 position of sn-glycerol 3-phosphate to form 1-acyl-sn-glycerol 3-phosphate (lysophosphatidic acid or LPA). Third, the enzyme 1-acyl-sn-glycerol-3-phosphate acyltransferase converts LPA into phosphatidic acid (PA or 1,2-diacyl-sn-glycerol 3-phosphate) by esterifying an acyl-group to the sn-2 position of the glycerol backbone. PA is then transferred to the inner mitochondrial membrane to continue cardiolipin synthesis. Fourth, magnesium-dependent phosphatidate cytidylyltransferase catalyzes the conversion of PA into CDP-diacylglycerol. Fifth, CDP-diacylglycerol--glycerol-3-phosphate 3-phosphatidyltransferase synthesizes phosphatidylglycerophosphate (PGP). Sixth, phosphatidylglycerophosphatase and protein-tyrosine phosphatase dephosphorylates PGP to form phosphatidylglycerol (PG). Last, cardiolipin synthase catalyzes the synthesis of cardiolipin by transferring a phosphatidyl group from a second CDP-diacylglycerol to PG. It requires a divalent metal cation cofactor.

Reactions among these elements
1. Dihydroxyacetone phosphate + NADH => Glycerol 3-phosphate + NAD; catalyst: Glycerol-3-phosphate dehydrogenase [NAD(+)], cytoplasmic (GPD1)
2. Decanoyl-CoA + Glycerol 3-phosphate => Coenzyme A + LysoPA(10:0/0:0); catalyst: Glycerol-3-phosphate acyltransferase (GPAM), glycerol-3-phosphate acyltransferase

Proteins
Glycerol-3-phosphate dehydrogenase [NAD(+)], cytoplasmic (GPD1, P21695); 1-Acyl-sn-glycerol-3-phosphate acyltransferase epsilon (AGPAT5, Q9NUQ2); Phosphatidate cytidylyltransferase 2 (CDS2, O95674); CDP-diacylglycerol--glycerol-3-phosphate 3-phosphatidyltransferase, mitochondrial (PGS1, Q32NB8); Phosphatidylglycerophosphatase and protein-tyrosine phosphatase 1 (PTPMT1, Q8WUK0); Cardiolipin synthase (CRLS1, Q9UJA2); Glycerol-3-phosphate acyltransferase

Genes in the diagram
GPAM

Metabolites
CDP-DG(10:0/16:0); CDP-DG(i-17:0/i-17:0); Coenzyme A; Cytidine monophosphate; Cytidine triphosphate; Decanoyl-CoA; Dihydroxyacetone phosphate; Glycerol 3-phosphate; Hydrogen Ion; LysoPA(10:0/0:0); NAD; NADH; PA(10:0/16:0); PG(16:0/16:0); PGP(10:0/16:0); Phosphate; Pyrophosphate; Water

References
PMID 16678169, PMID 21173190, PMID 22409430, PMID 16460752, PMID 24549054, PMID 7772607, PMID 14702039, PMID 17974005